EMBL GEMs Methylotenera versatilis 79: Exchange and demand reactions
Organism: Methylotenera versatilis 79
119 reactions.

Boundary reactions, extracellular space, both ways: D-Glucose; H2O; H+; 2-Phosphoglycolate; L-Leucine; 3'-AMP; L-alanine-D-glutamate-meso-2,6-diaminoheptanedioate; Chloride; L-alanine-D-glutamate-meso-2,6-diaminoheptanedioate-D-alanine; Acetaldehyde; Acetate; Phosphate; Ammonium; L-Asparagine; L-Cysteine; L-Arginine; Cys-Gly; N-Acetyl-D-glucosamine(anhydrous)N-Acetylmuramic acid; D Arabinose; Fe3+; L-Lysine; Arsenite; Arsenate; Potassium; L-Proline; Methanol; Butanol; Butanesulfonate; Butanesulfonate; Butyrate (n-C4:0); Benzoate; Calcium; 1,5-Diaminopentane; Magnesium; Mn2+; Co2+; Zinc; Formate; Oxalate; CO2; Cu2+; O2; L-Glutamate; Decanoate (n-C10:0); Dodecanoate (n-C12:0); Dimethyl sulfide; Dimethyl sulfoxide; Hexadecanoate (n-C16:0); Hexadecenoate (n-C16:1); Octadecanoate (n-C18:0); Octadecenoate (n-C18:1); Tetradecanoate (n-C14:0); Ethanesulfonate; Ethanesulfonate; Ethanol; H2; Fe2+; Enterochelin; Fe-enterobactin; Sn-Glycero-3-phosphoethanolamine; Glycerophosphoglycerol; Reduced glutathione; D-Gluconate; D-Glucuronate; Glycerol 3-phosphate; D-Glyceraldehyde; Glycerol; 4-Amino-4-deoxy-L-arabinose modified core oligosaccharide lipid A (G. metallireducens, variant 1); Guanine; Carbonic acid; Hydrogen sulfide; Hypoxanthine; Hexanoate (n-C6:0); Taurine; Indole 3 acetaldehyde; L-Idonate; L-Isoleucine; Isethionic acid; Isethionate; KDO(2)-lipid IV(A); KDO(2)-lipid (A); Mannotetraose; Molybdate; Methanesulfonate; Nitrite; Nitrate; Undecaprenyl diphosphate galactose-rhamnose-mannose-abequose-acetyl; Octanoate (n-C8:0); (R)-Pantothenate; Propionate (n-C3:0); Phenylpropanoate; L-Prolinylglycine; Putrescine; Pyruvate; Sulfate; Urate; L-Tryptophan; L-Valine; Ribitol; Spermidine; Salmochelin-S4-Fe-III; Salmochelin-S4; Sulfite; Sulfur; Sulfoacetate; Sulfoacetate; Toluene; Trehalose; Thiosulfate; Tetradecenoate (n-C14:1); Xanthosine.

Boundary reactions, cytosol, leaves the system: 2-Octaprenyl-6-hydroxyphenol; P-Cresol; 4-Hydroxy-benzyl alcohol; 5'-deoxyribose; Bis-molybdopterin guanine dinucleotide; Heme O; Lipoate (protein bound); Siroheme.